Cardiolipin Biosynthesis CL(i-13:0/19:0/a-21:0/23:0) (PW333802)

Organism: Mus musculus
Category: Metabolic
Propagated by homology from PW247353

Description
Cardiolipin (CL) is an important component of the inner mitochondrial membrane where it constitutes about 20% of the total lipid composition. It is essential for the optimal function of numerous enzymes that are involved in mitochondrial energy metabolism (Wikipedia). Cardiolipin biosynthesis occurs mainly in the mitochondria, but there also exists an alternative synthesis route for CDP-diacylglycerol that takes place in the endoplasmic reticulum. This second route may supplement this pathway. All membrane-localized enzymes are coloured dark green in the image. First, dihydroxyacetone phosphate (or glycerone phosphate) from glycolysis is used by the cytosolic enzyme glycerol-3-phosphate dehydrogenase [NAD(+)] to synthesize sn-glycerol 3-phosphate. Second, the mitochondrial outer membrane enzyme glycerol-3-phosphate acyltransferase esterifies an acyl-group to the sn-1 position of sn-glycerol 3-phosphate to form 1-acyl-sn-glycerol 3-phosphate (lysophosphatidic acid or LPA). Third, the enzyme 1-acyl-sn-glycerol-3-phosphate acyltransferase converts LPA into phosphatidic acid (PA or 1,2-diacyl-sn-glycerol 3-phosphate) by esterifying an acyl-group to the sn-2 position of the glycerol backbone. PA is then transferred to the inner mitochondrial membrane to continue cardiolipin synthesis. Fourth, magnesium-dependent phosphatidate cytidylyltransferase catalyzes the conversion of PA into CDP-diacylglycerol. Fifth, CDP-diacylglycerol--glycerol-3-phosphate 3-phosphatidyltransferase synthesizes phosphatidylglycerophosphate (PGP). Sixth, phosphatidylglycerophosphatase and protein-tyrosine phosphatase dephosphorylates PGP to form phosphatidylglycerol (PG). Last, cardiolipin synthase catalyzes the synthesis of cardiolipin by transferring a phosphatidyl group from a second CDP-diacylglycerol to PG. It requires a divalent metal cation cofactor.

Proteins
Glycerol-3-phosphate dehydrogenase [NAD(+)], cytoplasmic (Gpd1, P13707); Glycerol-3-phosphate dehydrogenase [NAD(+)], cytoplasmic (Gpd1, Q5DTS5); 1-Acyl-sn-glycerol-3-phosphate acyltransferase epsilon (Agpat5, Q9D1E8); 1-acyl-sn-glycerol-3-phosphate acyltransferase epsilon (Agpat5, Q8CGN6); Phosphatidate cytidylyltransferase 2 (Cds2, Q99L43); Phosphatidate cytidylyltransferase 2 (Cds2, Q6NSU1); CDP-diacylglycerol--glycerol-3-phosphate 3-phosphatidyltransferase, mitochondrial (Pgs1, Q8BHF7); CDP-diacylglycerol--glycerol-3-phosphate 3-phosphatidyltransferase, mitochondrial (Pgs1, Q8R4R7); Phosphatidylglycerophosphatase and protein-tyrosine phosphatase 1 (Ptpmt1, Q66GT5); Phosphatidylglycerophosphatase and protein-tyrosine phosphatase 1 (Ptpmt1, Q9D622); Glycerol-3-phosphate acyltransferase; Cardiolipin synthase

Genes in the diagram
Gpam, Crls1

Metabolites
Coenzyme A; Cytidine monophosphate; Cytidine triphosphate; Dihydroxyacetone phosphate; Glycerol 3-phosphate; Hydrogen Ion; Isotridecanoyl-CoA; LysoPA(i-13:0/0:0); NAD; NADH; Nonadecanoyl-CoA; PG(16:0/16:0); Phosphate; Pyrophosphate; Water

Reactions among these elements
1. Dihydroxyacetone phosphate + NADH => Glycerol 3-phosphate + NAD; catalyst: Glycerol-3-phosphate dehydrogenase [NAD(+)], cytoplasmic (Gpd1)
2. Isotridecanoyl-CoA + Glycerol 3-phosphate => Coenzyme A + LysoPA(i-13:0/0:0); catalyst: Glycerol-3-phosphate acyltransferase